One subsystem of Thiomicrospira denitrificans ATCC 33889 SEED model (ModelSEED/ProjectNotebooks), a genome-scale metabolic model of Sulfurimonas denitrificans DSM 1251: 4 reactions and 4 genes.

reaction | equation | compartment | EC | gene rule | PMID
Sedoheptulose-7-phosphate:D-glyceraldehyde-3-phosphate | Glyceraldehyde3-phosphate + Sedoheptulose7-phosphate <-> D-fructose-6-phosphate + D-Erythrose4-phosphate | cytosol | 2.2.1.2 | peg.1654 | -
D-Fructose 6-phosphate:D-glyceraldehyde-3-phosphate glycolaldehyde | D-fructose-6-phosphate + Glyceraldehyde3-phosphate <-> D-Xylulose5-phosphate + D-Erythrose4-phosphate | cytosol | 2.2.1.1 | (peg.1434) or (peg.181) | -
D-Ribulose-5-phosphate 3-epimerase | D-Ribulose5-phosphate <-> D-Xylulose5-phosphate | cytosol | 5.1.3.1 | peg.1090 | -
Sedoheptulose-7-phosphate:D-glyceraldehyde-3-phosphate | Glyceraldehyde3-phosphate + Sedoheptulose7-phosphate <-> ribose-5-phosphate + D-Xylulose5-phosphate | cytosol | 2.2.1.1 | (peg.1434) or (peg.181) | -

Genes: peg.1434, peg.181, peg.1654, peg.1090

Subsystem: Pentose phosphate pathway